Gut microbiome atlas model msp_0048: Glycerophospholipid metabolism
Organism: [Eubacterium] sp. CAG:38 (metagenomic species pangenome msp_0048)
16 reactions.
The model file names no subsystems; reactions are grouped by the subsystem or pathway that their identifiers have in BiGG, VMH, KEGG or MetaCyc, so a group may be only a fragment of its pathway.

1. sn-Glycero-3-phosphocholine glycerophosphohydrolase (rxn00758), EC 3.1.4.2, 3.1.4.46
   H2O + Glycerophosphocholine → Glycerol-3-phosphate + Choline  (cytosol)

2. sn-Glycerol-3-phosphate:(acceptor) 2-oxidoreductase (rxn00616), EC 1.1.99.5
   FAD + Glycerol-3-phosphate ⇌ Glycerone-phosphate + FADH2  (cytosol)

3. sn-Glycerol-3-phosphate:NAD+ 2-oxidoreductase (rxn00611), EC 1.1.1.8, 1.1.1.94, 1.1.1.261
   NADH + H+ + Glycerone-phosphate → NAD + Glycerol-3-phosphate  (cytosol)

4. CTP:sn-glycerol-3-phosphate cytidylyltransferase (rxn00621), EC 2.7.7.39
   CTP + Glycerol-3-phosphate ⇌ PPi + CDPglycerol  (cytosol)

5. CDPdiacylglycerol:sn-glycerol-3-phosphate 3-phosphatidyltransferase (rxn06045), EC 2.7.8.5
   Glycerol-3-phosphate + CDP-diacylglycerol → CMP + Phosphatidylglycerophosphate  (cytosol)

6. Phosphatidylglycerophosphate phosphohydrolase (rxn06080), EC 3.1.3.27
   H2O + Phosphatidylglycerophosphate → Phosphate + H+ + Phosphatidylglycerol  (cytosol)

7. rxn06081, EC 2.7.8.-
   CDP-diacylglycerol + Phosphatidylglycerol → CMP + Cardiolipin  (cytosol)

8. cardiolipin synthase (rxn07267), EC 2.7.8.-
   2 Phosphatidylglycerol ⇌ Glycerol + Cardiolipin  (cytosol)

9. sn-Glycero-3-phosphoethanolamine glycerophosphohydrolase (rxn01073), EC 3.1.4.2, 3.1.4.46
   H2O + Glycerophosphoethanolamine → Glycerol-3-phosphate + Aminoethanol  (cytosol)

10. CTP:choline-phosphate cytidylyltransferase (rxn01380), EC 2.7.7.15
   CTP + Phosphocholine ⇌ PPi + CDPcholine  (cytosol)

11. Phosphatidylcholine phosphatidohydrolase (rxn05963), EC 3.1.4.4
   H2O + Lecithin → Choline + 1,2-diacyl-sn-glycerol 3-phosphate  (cytosol)

12. CTP:phosphatidate cytidyltransferase (rxn06043), EC 2.7.7.41
   CTP + 1,2-diacyl-sn-glycerol 3-phosphate ⇌ PPi + CDP-diacylglycerol  (cytosol)

13. Phosphatidylethanolamine phosphatidohydrolase (rxn06086), EC 3.1.4.4
   H2O + H+ + Phosphatidylethanolamine → Aminoethanol + 1,2-diacyl-sn-glycerol 3-phosphate  (cytosol)

14. S-Adenosyl-L-methionine:phosphatidyl-N-methylethanolamine (rxn05970), EC 2.1.1.71
   S-Adenosyl-homocysteine + H+ + Lecithin → S-Adenosyl-L-methionine + Phosphatidyl-N-dimethylethanolamine  (cytosol)

15. S-Adenosyl-L-methionine:phosphatidylethanolamine N-methyltransferase (rxn06091), EC 2.1.1.17
   S-Adenosyl-L-methionine + Phosphatidylethanolamine → S-Adenosyl-homocysteine + H+ + Phosphatidyl-N-methylethanolamine  (cytosol)

16. S-Adenosyl-L-methionine:phosphatidyl-N-methylethanolamine (rxn06376), EC 2.1.1.71
   S-Adenosyl-L-methionine + Phosphatidyl-N-methylethanolamine ⇌ S-Adenosyl-homocysteine + Phosphatidyl-N-dimethylethanolamine  (cytosol)